One subsystem of S50_minglc_871_04-11-2021 (andreas-wagner-uzh/community-assembly-2022), a genome-scale metabolic model of an organism or community that the file does not name: 5 reactions.
The model file names no subsystems; reactions are grouped by the subsystem or pathway that their identifiers have in BiGG, VMH, KEGG or MetaCyc, so a group may be only a fragment of its pathway.

1. Sinapate:CoA ligase (AMP-forming)
   ATP + CoA + Sinapate -> PPi + AMP + Sinapoyl-CoA  (cytosol)

2. 4-Coumaroyl-CoA:shikimate O-(hydroxycinnamoyl)transferase
   4-Coumaroyl-CoA + skm -> CoA + 4-Coumaroylshikimate  (cytosol)

3. trans-5-O-(4-coumaroyl)-D-shikimate,NADPH:oxygen oxidoreductase
   NADPH + O2 + H+ + 4-Coumaroylshikimate -> H2O + NADP + 5-O-Caffeoylshikimic acid  (cytosol)

4. trans-5-O-(4-coumaroyl)-D-quinate,NADPH:oxygen oxidoreductase
   NADPH + O2 + H+ + p-Coumaroyl quinic acid -> H2O + NADP + Chlorogenate  (cytosol)

5. caffeic aldehyde:3,4-dihydroxy-trans-cinnamate 3-O-methyltransferase
   S-Adenosyl-L-methionine + Caffeyl aldehyde -> S-Adenosyl-homocysteine + Ferulaldehyde  (cytosol)

Subsystem: Phenylpropanoid biosynthesis